AGORA 1.03 Staphylococcus pasteuri SP1: Pentose phosphate pathway
Organism: Staphylococcus pasteuri SP1
24 reactions and 22 genes.

1. Deoxyribokinase, EC 2.7.1.15
   ATP + 2-deoxy-D-ribose => 2-deoxy-D-ribose 5-phosphate(2-) + ADP + proton  (cytosol)
   Genes: g.208650.CDS.1883

2. 2-Deoxy-D-ribose-5-phosphate acetaldehyde-lyase
   2-deoxy-D-ribose 5-phosphate(2-) <=> acetaldehyde + Glyceraldehyde 3-phosphate  (cytosol)
   Genes: g.208650.CDS.58

3. Transaldolase, EC 2.2.1.2
   Glyceraldehyde 3-phosphate + Sedoheptulose 7-phosphate <=> D-Erythrose 4-phosphate + D-Fructose 6-phosphate  (cytosol)
   Genes: g.208650.CDS.435

4. Sedoheptulose 1,7-bisphosphate D-glyceraldehyde-3-phosphate-lyase, EC 4.1.2, 4.1.2.13
   Sedoheptulose 1,7-bisphosphate <=> Dihydroxyacetone phosphate + D-Erythrose 4-phosphate  (cytosol)
   Genes: g.208650.CDS.748 or g.208650.CDS.1186

5. Transketolase, EC 2.2.1.1
   D-Erythrose 4-phosphate + D-xylulose 5-phosphate(2-) <=> D-Fructose 6-phosphate + Glyceraldehyde 3-phosphate  (cytosol)
   Genes: g.208650.CDS.2162

6. Transketolase, EC 2.2.1.1
   alpha-D-Ribose 5-phosphate + D-xylulose 5-phosphate(2-) <=> Glyceraldehyde 3-phosphate + Sedoheptulose 7-phosphate  (cytosol)
   Genes: g.208650.CDS.2162

7. ATPSedoheptulose 7-phosphate 1-phosphotransferase, EC 2.7.1, 2.7.1.11
   ATP + Sedoheptulose 7-phosphate => ADP + proton + Sedoheptulose 1,7-bisphosphate  (cytosol)
   Genes: g.208650.CDS.538 or (g.208650.CDS.1194 or g.208650.CDS.1361)

8. 2-Deoxy-D-Ribose 1-Phosphate 1, 5-Phosphomutase Ec:5.4.2.7
   2-Deoxy-D-ribose 1-phosphate <=> 2-deoxy-D-ribose 5-phosphate(2-)  (cytosol)
   Genes: g.208650.CDS.257

9. beta-D-Glucose-6-phosphateNADP+ 1-oxoreductase, EC 1.1.1.363, 1.1.1.49
   beta-D-glucose 6-phosphate + Nicotinamide adenine dinucleotide phosphate <=> 6-phospho-D-glucono-1,5-lactone + proton + Nicotinamide adenine dinucleotide phosphate - reduced  (cytosol)
   Genes: g.208650.CDS.662

10. Glucose 6-Phosphate Dehydrogenase, EC 1.1.1.363, 1.1.1.49
   D-Glucose 6-phosphate + Nicotinamide adenine dinucleotide phosphate <=> 6-phospho-D-glucono-1,5-lactone + proton + Nicotinamide adenine dinucleotide phosphate - reduced  (cytosol)
   Genes: g.208650.CDS.662

11. 6-Phosphogluconolactonase, EC 3.1.1.31
   6-phospho-D-glucono-1,5-lactone + Water => 6-Phospho-D-gluconate + proton  (cytosol)
   Genes: g.208650.CDS.272

12. Phosphogluconate Dehydrogenase, EC 1.1.1.351, 1.1.1.44
   6-Phospho-D-gluconate + Nicotinamide adenine dinucleotide phosphate => carbon dioxide + Nicotinamide adenine dinucleotide phosphate - reduced + D-ribulose 5-phosphate(2-)  (cytosol)
   Genes: g.208650.CDS.268

13. Ribulose 5-Phosphate 3-Epimerase, EC 5.1.3.1
   D-ribulose 5-phosphate(2-) <=> D-xylulose 5-phosphate(2-)  (cytosol)
   Genes: g.208650.CDS.2091

14. Ribose-5-Phosphate Isomerase, EC 5.3.1.6
   alpha-D-Ribose 5-phosphate <=> D-ribulose 5-phosphate(2-)  (cytosol)
   Genes: g.208650.CDS.835

15. phosphogluconate dehydrogenase, NAD-dependent
   6-Phospho-D-gluconate + Nicotinamide adenine dinucleotide => carbon dioxide + Nicotinamide adenine dinucleotide - reduced + D-ribulose 5-phosphate(2-)  (cytosol)
   Genes: g.208650.CDS.268

16. gluconokinase, EC 2.7.1.12
   ATP + D-gluconate => 6-Phospho-D-gluconate + ADP + proton  (cytosol)
   Genes: g.208650.CDS.1412 or g.208650.CDS.1412

17. beta-D-Glucose:NAD+ 1-oxoreductase
   beta D-glucose + Nicotinamide adenine dinucleotide <=> Gluconolactone + proton + Nicotinamide adenine dinucleotide - reduced  (cytosol)
   Genes: g.208650.CDS.73 or g.208650.CDS.73

18. beta-D-Glucose:NADP+ 1-oxoreductase
   beta D-glucose + Nicotinamide adenine dinucleotide phosphate <=> Gluconolactone + proton + Nicotinamide adenine dinucleotide phosphate - reduced  (cytosol)
   Genes: g.208650.CDS.73 or g.208650.CDS.73

19. Phosphopentomutase, EC 5.4.2, 5.4.2.2, 5.4.2.7
   alpha-D-Ribose 1-phosphate <=> alpha-D-Ribose 5-phosphate  (cytosol)
   Genes: g.208650.CDS.257

20. Phosphoribosylpyrophosphate Synthetase, EC 2.7.6.1
   ATP + alpha-D-Ribose 5-phosphate <=> AMP + proton + 5-Phospho-alpha-D-ribose 1-diphosphate  (cytosol)
   Genes: g.208650.CDS.1156

21. Ribokinase, EC 2.7.1.15
   ATP + D-ribose => ADP + proton + alpha-D-Ribose 5-phosphate  (cytosol)
   Genes: g.208650.CDS.1883

22. D-Ribulokinase
   ATP + D-ribulose => ADP + proton + D-ribulose 5-phosphate(2-)  (cytosol)
   Genes: (g.208650.CDS.1398 or g.208650.CDS.890) or g.208650.CDS.130

23. L-ribulokinase (L-ribulose), EC 2.7.1.16
   ATP + L-Ribulose => ADP + proton + L-Ribulose 5-phosphate  (cytosol)
   Genes: g.208650.CDS.1398 or g.208650.CDS.890

24. Xylulokinase, EC 2.7.1.17
   ATP + D-xylulose => ADP + proton + D-xylulose 5-phosphate(2-)  (cytosol)
   Genes: g.208650.CDS.1418

Genes: g.208650.CDS.1883, g.208650.CDS.58, g.208650.CDS.748, g.208650.CDS.1186, g.208650.CDS.662, g.208650.CDS.268, g.208650.CDS.1412, g.208650.CDS.73, g.208650.CDS.538, g.208650.CDS.1194, g.208650.CDS.1361, g.208650.CDS.272, g.208650.CDS.257, g.208650.CDS.1156, g.208650.CDS.1398, g.208650.CDS.890, g.208650.CDS.130, g.208650.CDS.2091, g.208650.CDS.835, g.208650.CDS.435, g.208650.CDS.2162, g.208650.CDS.1418